Citric acid cycle in Vibrio parahaemolyticus BB22OP
Subsystem of AGORA2 Vibrio parahaemolyticus BB22OP, a genome-scale metabolic model of Vibrio parahaemolyticus BB22OP, version 2.01. It holds 23 reactions and 35 genes.

1. succinate dehyrdogenase, EC 1.3.99.1
   FADH2 + Ubiquinone-8 ⇌ FAD + Ubiquinol-8  (cytosol)
   Genes: ((VPBB_RS04120 or VPBB_RS13880) and (WP_015296395.1 or VPBB_RS13875 or VPBB_RS04115)) or VPBB_RS04105 or VPBB_RS04110
   MetaNetX MNXR84240

2. 3-Carboxy-1-hydroxypropyl-ThPP:lipoamide, EC 1.2.4.2
   3-Carboxy-1-hydroxypropyl-ThPP + lipoamide ⇌ S-Succinyldihydrolipoamide + Thiamine diphosphate  (cytosol)
   Genes: 1211705.3.810_11.peg or 1211705.3.811_12.peg
   MetaNetX MNXR79613

3. 2-oxoglutarate dehydrogenase, EC 1.2.4.2
   2-Oxoglutarate + H+ + Thiamine diphosphate → 3-Carboxy-1-hydroxypropyl-ThPP + CO2  (cytosol)
   Genes: 1211705.3.810_11.peg or 1211705.3.811_12.peg
   MetaNetX MNXR70375

4. aconitase (half-reaction A, Citrate hydro-lyase), EC 4.2.1.3
   Citrate ⇌ cis-Aconitate + H2O  (cytosol)
   Genes: VPBB_RS11780 or (unknown gene and VPBB_RS11780)
   MetaNetX MNXR443

5. aconitase (half-reaction B, Isocitrate hydro-lyase), EC 4.2.1.3
   cis-Aconitate + H2O ⇌ Isocitrate  (cytosol)
   Genes: VPBB_RS11780 or (unknown gene and VPBB_RS11780)
   MetaNetX MNXR30609

6. Isocitrate Dehydrogenase (NADP), EC 1.1.1.42
   Isocitrate + NADP+ → 2-Oxoglutarate + CO2 + NADPH  (cytosol)
   Genes: 1211705.3.970_10.peg or 1211705.3.970_10.peg

7. Isocitrate lyase, EC 4.1.3.1
   Isocitrate → glyoxylate + Succinate  (cytosol)
   Genes: 1211705.3.559_41.peg
   MetaNetX MNXR31733

8. succinate dehydrogenase, EC 1.3.5.2
   FAD + Succinate ⇌ FADH2 + Fumarate  (cytosol)
   Genes: VPBB_RS04105 or VPBB_RS04110 or (unknown gene and (WP_015296395.1 or VPBB_RS13875 or VPBB_RS04115) and (VPBB_RS13880 or VPBB_RS04120)) or (WP_005456924.1 or VPBB_RS13890) or WP_005496469.1 or (VPBB_RS13885 or WP_005381491.1)
   MetaNetX MNXR82874

9. fumarate reductase, EC 1.3.99.1
   Fumarate + Menaquinol 8 → Menaquinone 8 + Succinate  (cytosol)
   Genes: 1211705.3.2738_22.peg or 1211705.3.2739_23.peg or 1211705.3.2740_24.peg or 1211705.3.2741_26.peg
   MetaNetX MNXR26704

10. succinate dehydrogenase (irreversible) (menaquinone8)
   Menaquinone 8 + Succinate → Fumarate + Menaquinol 8  (cytosol)
   Genes: 1211705.3.806_29.peg or 1211705.3.807_33.peg

11. fumarate reductase, EC 1.3.99.1
   2-Demethylmenaquinol 8 + Fumarate → 2-Demethylmenaquinone 8 + Succinate  (cytosol)
   Genes: 1211705.3.2738_22.peg or 1211705.3.2739_23.peg or 1211705.3.2740_24.peg or 1211705.3.2741_26.peg
   MetaNetX MNXR69006

12. succinate dehydrogenase (irreversible), EC 1.3.5.2
   Ubiquinone-8 + Succinate → Fumarate + Ubiquinol-8  (cytosol)
   Genes: 1211705.3.806_29.peg or 1211705.3.807_33.peg
   MetaNetX MNXR69008

13. fumarate reductase, EC 1.3.99.1
   Fumarate + Ubiquinol-8 → Ubiquinone-8 + Succinate  (cytosol)

14. succinyl-CoA synthetase (ADP-forming), EC 6.2.1.5
   ATP + CoA + Succinate ⇌ ADP + phosphate + Succinyl-CoA  (cytosol)
   Genes: 1211705.3.812_21.peg or 1211705.3.813_20.peg
   MetaNetX MNXR4958

15. succinyl-CoA:enzyme N6-(dihydrolipoyl)lysine S-succinyltransferase, irreversible
   dihydrolipoamide + Succinyl-CoA → S-Succinyldihydrolipoamide + CoA  (cytosol)
   Genes: 1211705.3.810_11.peg or 1211705.3.811_12.peg

16. Fumarase, EC 4.2.1.2
   Fumarate + H2O ⇌ L-malate  (cytosol)
   Genes: 1211705.3.1757_34.peg or 1211705.3.2761_36.peg or 1211705.3.2770_36.peg
   Rhea 12463; KEGG R01082; MetaNetX MNXR99705

17. Malate Dehydrogenase, EC 1.1.1.299, 1.1.1.37
   L-malate + NAD+ ⇌ H+ + NADH + Oxaloacetate  (cytosol)
   Genes: 1211705.3.336_38.peg
   Rhea 21435; KEGG R00342; MetaNetX MNXR101439

18. citrate synthase, EC 2.3.3.1, 2.3.3.16, 2.3.3.3
   Acetyl-CoA + H2O + Oxaloacetate → Citrate + CoA + H+  (cytosol)

19. Citrate Lyase, EC 4.1.3.6
   Citrate → Acetate + Oxaloacetate  (cytosol)
   Rhea 10763; KEGG R00362; MetaNetX MNXR96731

20. ITP oxaloacetate carboxy lyase adding ITP phosphoenolpyruvate forming, irreversible
   ITP(3-) + Oxaloacetate → CO2 + IDP(3-) + Phosphoenolpyruvate  (cytosol)
   Genes: VPBB_RS00975 or WP_015296116.1

21. Oxaloacetate synthase, reversible, EC 2.3.3.1, 2.3.3.3, 4.1.3.7
   Citrate + CoA + H+ ⇌ Acetyl-CoA + H2O + Oxaloacetate  (cytosol)
   Genes: 1211705.3.805.peg
   MetaNetX MNXR1298

22. phosphoenolpyruvate carboxykinase, EC 4.1.1.49
   ATP + Oxaloacetate → ADP + CO2 + Phosphoenolpyruvate  (cytosol)
   Genes: VPBB_RS00635

23. malic enzyme (NAD), EC 1.1.1.38
   L-malate + NAD+ → CO2 + NADH + Pyruvate  (cytosol)
   Genes: WP_015296582.1 or VPBB_RS06020
   MetaNetX MNXR3470